D-sorbitol biosynthesis I in an organism or community that the file does not name
Subsystem of filtered-Reactions.tbl (DriesClose/Validation-PaRMMoSaHN), a genome-scale metabolic model of an organism or community that the file does not name. It holds 4 reactions and 1 gene.

1. D-glucose-6-phosphate aldose-ketose-isomerase (rxn00558_c0), EC 5.3.1.9
   D-glucose-6-phosphate <-> D-fructose-6-phosphate  (cytosol)
   Genes: HFBJIN_01820

2. beta-D-Glucose 6-phosphate ketol-isomerase (rxn02380_c0), EC 5.3.1.9
   beta-D-Glucose 6-phosphate <-> D-fructose-6-phosphate  (cytosol)
   Genes: HFBJIN_01820

3. alpha-D-Glucose 6-phosphate ketol-isomerase (rxn01977_c0), EC 5.3.1.9
   D-glucose-6-phosphate <-> beta-D-Glucose 6-phosphate  (cytosol)
   Genes: HFBJIN_01820

4. alpha-D-Glucose 6-phosphate ketol-isomerase (rxn15364_c0), EC 5.3.1.9
   6-O-phosphonato-alpha-D-glucopyranose <-> 6-O-phosphonato-beta-D-fructofuranose  (cytosol)
   Genes: HFBJIN_01820